One subsystem of Path2Models BMID000000141149, a genome-scale metabolic model of Streptococcus pyogenes serotype M3 (strain ATCC BAA-595 / MGAS315): 2 reactions and 4 genes.
The model assigns no subsystems; reactions are grouped by the KEGG pathway of their KEGG reaction, so a group may be only a fragment of its pathway. Arrows are two-way because the pipeline did not curate directions.

- acetate + L-cysteine zwitterion ⇌ O-acetyl-L-serine zwitterion + hydrogen sulfide in the intracellular. O3-acetyl-L-serine:hydrogen-sulfide 2-amino-2-carboxyethyltransferase (EC 2.5.1.47, 2.5.1.49, 2.5.1.65, 4.2.99.8), encoded by SpyM3_1363 or MetaCyc_GJDL_1437_MONOMER.
- CoA + O-acetyl-L-serine zwitterion ⇌ acetyl-CoA(4-) + L-serine in the intracellular. acetyl-CoA:L-serine O-acetyltransferase (EC 2.3.1.30), encoded by SpyM3_1674 or MetaCyc_GJDL_1756_MONOMER.

Genes: SpyM3_1363, MetaCyc_GJDL_1437_MONOMER, SpyM3_1674, MetaCyc_GJDL_1756_MONOMER

Subsystem: Sulfur metabolism